Organism: Pseudomonas stutzeri DSM 4166
Category: Metabolite Pathway / Metabolic
Propagated by homology from SMP0000811

Summary
There are various ways by which glutamate enters the cytoplasm in E.coli, such as through a glutamate:sodium symporter, glutamate / aspartate : H+ symporter GltP or a glutamate / aspartate ABC transporter. Similarly, there are various ways by which E. coli synthesizes glutamate from L-glutamine or oxoglutaric acid. L-glutamine, introduced into the cytoplasm by glutamine ABC transporter, can either interact with glutaminase resulting in ammonia and L-glutamic acid, or react with oxoglutaric acid, and hydrogen ion through an NADPH driven glutamate synthase resulting in L-glutamic acid. L-glutamic acid is metabolized into L-glutamine by reacting with ammonium through a ATP driven glutamine synthase. L-glutamic acid can also be metabolized into L-aspartic acid by reacting with oxalacetic acid through an aspartate transaminase resulting in an oxoglutaric acid and L-aspartic acid. L-aspartic acid is metabolized into fumaric acid through an aspartate ammonia-lyase. Fumaric acid can be introduced into the cytoplasm through 3 methods: dicarboxylate transporter, C4 dicarboxylate / C4 monocarboxylate transporter DauA, and C4 dicarboxylate / orotate:H+ symporter.

Pathway: L-Glutamate Metabolism (SMP0646601)